Pentose phosphate pathway in Staphylococcus aureus M0364
Subsystem of AGORA2 Staphylococcus aureus M0364, a genome-scale metabolic model of Staphylococcus aureus M0364, version 2.01. It holds 20 reactions and 19 genes.

1. Deoxyribokinase, EC 2.7.1.15
   ATP + 2-deoxy-D-ribose -> 2-deoxy-D-ribose 5-phosphate(2-) + ADP + H+  (cytosol)
   Genes: SYU_RS05130
   Rhea 30874; KEGG R02750; MetaNetX MNXR97781

2. 2-Deoxy-D-ribose-5-phosphate acetaldehyde-lyase, EC 4.1.2.4
   2-deoxy-D-ribose 5-phosphate(2-) <-> Acetaldehyde + Glyceraldehyde 3-phosphate  (cytosol)
   Genes: SYU_RS04490 or SYU_RS14435
   MetaNetX MNXR50871

3. Transaldolase, EC 2.2.1.2
   Glyceraldehyde 3-phosphate + Sedoheptulose 7-phosphate <-> D-Erythrose 4-phosphate + D-Fructose 6-phosphate  (cytosol)
   Genes: 1157026.3.1680_41.peg
   KEGG R01827; MetaNetX MNXR104715

4. Sedoheptulose 1,7-bisphosphate D-glyceraldehyde-3-phosphate-lyase, EC 4.1.2.13
   Sedoheptulose 1,7-bisphosphate <-> Dihydroxyacetone phosphate + D-Erythrose 4-phosphate  (cytosol)
   Genes: SYU_RS14375 or SYU_RS16720
   MetaNetX MNXR2186

5. Transketolase, EC 2.2.1.1
   D-Erythrose 4-phosphate + D-xylulose 5-phosphate(2-) <-> D-Fructose 6-phosphate + Glyceraldehyde 3-phosphate  (cytosol)
   Genes: 1157026.3.1249_42.peg
   KEGG R01830; MetaNetX MNXR104869

6. Transketolase, EC 2.2.1.1
   alpha-D-Ribose 5-phosphate + D-xylulose 5-phosphate(2-) <-> Glyceraldehyde 3-phosphate + Sedoheptulose 7-phosphate  (cytosol)
   Genes: 1157026.3.1249_42.peg
   MetaNetX MNXR104868

7. ATPSedoheptulose 7-phosphate 1-phosphotransferase, EC 2.7.1.11
   ATP + Sedoheptulose 7-phosphate -> ADP + H+ + Sedoheptulose 1,7-bisphosphate  (cytosol)
   Genes: SYU_RS11995
   MetaNetX MNXR4174

8. 2-Deoxy-D-Ribose 1-Phosphate 1, 5-Phosphomutase Ec:5.4.2.7
   2-Deoxy-D-ribose 1-phosphate <-> 2-deoxy-D-ribose 5-phosphate(2-)  (cytosol)
   Genes: SYU_RS04495
   MetaNetX MNXR4396

9. glucose 6-phosphate dehydrogenase
   D-Glucose 6-phosphate + NADP+ -> 6-phospho-D-glucono-1,5-lactone + H+ + NADPH  (cytosol)
   Genes: SYU_RS11065

10. 6-Phosphogluconolactonase, EC 3.1.1.31
   6-phospho-D-glucono-1,5-lactone + H2O -> 6-Phospho-D-gluconate + H+  (cytosol)
   Genes: 1157026.3.1866_32.peg
   Rhea 12559; KEGG R02035; MetaNetX MNXR102539

11. Phosphogluconate Dehydrogenase, EC 1.1.1.351, 1.1.1.44
   6-Phospho-D-gluconate + NADP+ -> CO2 + NADPH + D-ribulose 5-phosphate(2-)  (cytosol)
   Genes: 1157026.3.1418_18.peg
   Rhea 10119; KEGG R01528; MetaNetX MNXR100389

12. Ribulose 5-Phosphate 3-Epimerase, EC 5.1.3.1
   D-ribulose 5-phosphate(2-) <-> D-xylulose 5-phosphate(2-)  (cytosol)
   Genes: SYU_RS09670
   KEGG R01529; MetaNetX MNXR104083

13. Ribose-5-Phosphate Isomerase, EC 5.3.1.6
   alpha-D-Ribose 5-phosphate <-> D-ribulose 5-phosphate(2-)  (cytosol)
   Genes: SYU_RS15400
   MetaNetX MNXR104084

14. gluconokinase, EC 2.7.1.12
   ATP + D-gluconate -> 6-Phospho-D-gluconate + ADP + H+  (cytosol)
   Genes: SYU_RS16220
   Rhea 19436; KEGG R01737; MetaNetX MNXR100390

15. Phosphopentomutase, EC 5.4.2.-, 5.4.2.2, 5.4.2.7
   alpha-D-Ribose 1-phosphate <-> alpha-D-Ribose 5-phosphate  (cytosol)
   Genes: SYU_RS04495
   MetaNetX MNXR103115

16. Phosphoribosylpyrophosphate Synthetase, EC 2.7.6.1
   ATP + alpha-D-Ribose 5-phosphate <-> AMP + H+ + 5-Phospho-alpha-D-ribose 1-diphosphate  (cytosol)
   Genes: SYU_RS06140
   MetaNetX MNXR103215

17. Ribokinase, EC 2.7.1.15
   ATP + D-ribose -> ADP + H+ + alpha-D-Ribose 5-phosphate  (cytosol)
   Genes: SYU_RS05130
   MetaNetX MNXR103431

18. D-Ribulokinase, EC 2.7.1.47
   ATP + D-ribulose -> ADP + H+ + D-ribulose 5-phosphate(2-)  (cytosol)
   Genes: SYU_RS06480

19. L-ribulokinase (L-ribulose), EC 2.7.1.16
   ATP + L-Ribulose -> ADP + H+ + L-Ribulose 5-phosphate  (cytosol)
   Genes: SYU_RS06480
   MetaNetX MNXR5448

20. Xylitol Dehydrogenase (D-Xyulose-Forming), EC 1.1.1.9
   NAD+ + xylitol <-> H+ + NADH + D-xylulose  (cytosol)
   Genes: SYU_RS05050 or SYU_RS05070
   MetaNetX MNXR84426